Cardiolipin Biosynthesis CL(a-13:0/i-19:0/a-17:0/i-21:0)[rac] (SMP0467396)

Organism: Homo sapiens
Category: Metabolite Pathway / Metabolic

Description:
Cardiolipin (CL) is an important component of the inner mitochondrial membrane where it constitutes about 20% of the total lipid composition. It is essential for the optimal function of numerous enzymes that are involved in mitochondrial energy metabolism (Wikipedia). Cardiolipin biosynthesis occurs mainly in the mitochondria, but there also exists an alternative synthesis route for CDP-diacylglycerol that takes place in the endoplasmic reticulum. This second route may supplement this pathway. All membrane-localized enzymes are coloured dark green in the image. First, dihydroxyacetone phosphate (or glycerone phosphate) from glycolysis is used by the cytosolic enzyme glycerol-3-phosphate dehydrogenase [NAD(+)] to synthesize sn-glycerol 3-phosphate. Second, the mitochondrial outer membrane enzyme glycerol-3-phosphate acyltransferase esterifies an acyl-group to the sn-1 position of sn-glycerol 3-phosphate to form 1-acyl-sn-glycerol 3-phosphate (lysophosphatidic acid or LPA). Third, the enzyme 1-acyl-sn-glycerol-3-phosphate acyltransferase converts LPA into phosphatidic acid (PA or 1,2-diacyl-sn-glycerol 3-phosphate) by esterifying an acyl-group to the sn-2 position of the glycerol backbone. PA is then transferred to the inner mitochondrial membrane to continue cardiolipin synthesis. Fourth, magnesium-dependent phosphatidate cytidylyltransferase catalyzes the conversion of PA into CDP-diacylglycerol. Fifth, CDP-diacylglycerol--glycerol-3-phosphate 3-phosphatidyltransferase synthesizes phosphatidylglycerophosphate (PGP). Sixth, phosphatidylglycerophosphatase and protein-tyrosine phosphatase dephosphorylates PGP to form phosphatidylglycerol (PG). Last, cardiolipin synthase catalyzes the synthesis of cardiolipin by transferring a phosphatidyl group from a second CDP-diacylglycerol to PG. It requires a divalent metal cation cofactor.

References:
PMID 16678169, PMID 21173190, PMID 22409430, PMID 16460752, PMID 24549054, PMID 7772607, PMID 14702039, PMID 17974005